B_thetaiotaomicron_VPI5482 (cumbof/muODE): D-xylose degradation I
Organism: an organism or community that the file does not name
7 reactions and 3 genes.

- D-Glucose <-> D-Fructose in the cytosol. D-glucose aldose-ketose-isomerase (EC 5.3.1.5), encoded by NC_004663_1_814.
- beta-D-Glucose <-> D-Fructose in the cytosol. D-glucose aldose-ketose-isomerase (EC 5.3.1.5), encoded by NC_004663_1_814.
- ALPHA-D-GLUCOSE <-> D-Fructose in the cytosol. alpha-D-Glucose aldose-ketose-isomerase (EC 5.3.1.5), encoded by NC_004663_1_814.
- Xylose <-> D-Lyxulose in the cytosol. D-xylose aldose-ketose-isomerase (EC 5.3.1.5), encoded by NC_004663_1_814.
- ATP + D-Lyxulose -> H+ + ADP + D-Xylulose5-phosphate in the cytosol. ATP:D-xylulose 5-phosphotransferase (EC 2.7.1.17), encoded by NC_004663_1_4538 or NC_004663_1_813.
- alpha-D-Xylose <-> D-Lyxulose in the cytosol. D-xylose aldose-ketose-isomerase (EC 5.3.1.5), encoded by NC_004663_1_814.
- beta-D-Xylose <-> D-Lyxulose in the cytosol. D-xylose aldose-ketose-isomerase (EC 5.3.1.5), encoded by NC_004663_1_814.

Genes: NC_004663_1_814, NC_004663_1_4538, NC_004663_1_813